# Valine, leucine and isoleucine degradation - Microbacterium sp. XT11
KEGG pathway mix00280
Organism: Microbacterium sp. XT11 (Prokaryotes > Bacteria > Actinomycetota > Microbacterium)
Projected from a reference pathway through KEGG orthologs, so not all of it need apply to this organism.
Only part of this genome's gene assignments is listed here.
Class: Metabolism > Amino acid metabolism

Leucine degradation, leucine => acetoacetate + acetyl-CoA (module M00036, partly present):
Step 1: L-Leucine <=> 4-Methyl-2-oxopentanoate. L-Leucine + 2-Oxoglutarate <=> 4-Methyl-2-oxopentanoate + L-Glutamate (R01090, EC 2.6.1.42). Catalysed by branched-chain amino acid aminotransferase: AB663_002322.
Step 2: 4-Methyl-2-oxopentanoate + Enzyme N6-(lipoyl)lysine => [Dihydrolipoyllysine-residue (2-methylpropanoyl)transferase] S-(3-methylbutanoyl)dihydrolipoyllysine. 4-Methyl-2-oxopentanoate + Thiamin diphosphate <=> 3-Methyl-1-hydroxybutyl-ThPP + CO2 (R07601, EC 1.2.4.4). Catalysed by 2-oxoisovalerate dehydrogenase E1 component subunit alpha: AB663_001752, AB663_002463; 2-oxoisovalerate dehydrogenase E1 component subunit beta: AB663_000712, AB663_001751. Then: 3-Methyl-1-hydroxybutyl-ThPP + Enzyme N6-(lipoyl)lysine <=> [Dihydrolipoyllysine-residue (2-methylpropanoyl)transferase] S-(3-methylbutanoyl)dihydrolipoyllysine + Thiamin diphosphate (R07602, EC 1.2.4.4). Catalysed by 2-oxoisovalerate dehydrogenase E1 component subunit alpha: AB663_001752, AB663_002463; 2-oxoisovalerate dehydrogenase E1 component subunit beta: AB663_000712, AB663_001751.
Step 3: [Dihydrolipoyllysine-residue (2-methylpropanoyl)transferase] S-(3-methylbutanoyl)dihydrolipoyllysine => 3-Methylbutanoyl-CoA + Enzyme N6-(dihydrolipoyl)lysine. 3-Methylbutanoyl-CoA + Enzyme N6-(dihydrolipoyl)lysine <=> CoA + [Dihydrolipoyllysine-residue (2-methylpropanoyl)transferase] S-(3-methylbutanoyl)dihydrolipoyllysine (R04097, EC 2.3.1.168). Catalysed by 2-oxoisovalerate dehydrogenase E2 component (dihydrolipoyl transacylase): AB663_000710, AB663_001750, AB663_002465.
Step 4: Enzyme N6-(dihydrolipoyl)lysine => Enzyme N6-(lipoyl)lysine. Enzyme N6-(dihydrolipoyl)lysine + NAD+ <=> Enzyme N6-(lipoyl)lysine + NADH + H+ (R07618, EC 1.8.1.4). Catalysed by dihydrolipoyl dehydrogenase: AB663_002613, AB663_002931.
Step 5: From the product of step 3: 3-Methylbutanoyl-CoA => 3-Methylcrotonyl-CoA. 3-Methylbutanoyl-CoA + FAD <=> 3-Methylcrotonyl-CoA + FADH2 (R04095, EC 1.3.8.7). Catalysed by acyl-CoA dehydrogenase: AB663_001235.
Step 6: 3-Methylcrotonyl-CoA => 3-Methylglutaconyl-CoA. ATP + 3-Methylcrotonyl-CoA + HCO3- <=> ADP + Orthophosphate + 3-Methylglutaconyl-CoA (R04138, EC 6.4.1.4). Catalysed by 3-methylcrotonyl-CoA carboxylase alpha subunit: AB663_002468.
Step 7: 3-Methylglutaconyl-CoA <=> (S)-3-Hydroxy-3-methylglutaryl-CoA. Reaction R02085.
Step 8: (S)-3-Hydroxy-3-methylglutaryl-CoA => Acetoacetate. Reaction R01360.

Further reactions:
- Propanoyl-CoA => (S)-Methylmalonyl-CoA. ATP + Propanoyl-CoA + HCO3- <=> ADP + Orthophosphate + (S)-Methylmalonyl-CoA (R01859, EC 6.4.1.3). Catalysed by acetyl-CoA/propionyl-CoA/long-chain acyl-CoA carboxylase, biotin carboxylase, biotin carboxyl carrier protein: AB663_003184.
- 3-Methyl-2-oxobutanoic acid + Thiamin diphosphate => 2-Methyl-1-hydroxypropyl-ThPP. 3-Methyl-2-oxobutanoic acid + Thiamin diphosphate <=> 2-Methyl-1-hydroxypropyl-ThPP + CO2 (R07599, EC 1.2.4.4). Catalysed by 2-oxoisovalerate dehydrogenase E1 component subunit alpha: AB663_001752, AB663_002463; 2-oxoisovalerate dehydrogenase E1 component subunit beta: AB663_000712, AB663_001751.
- 2-Methyl-1-hydroxypropyl-ThPP + Enzyme N6-(lipoyl)lysine <=> [Dihydrolipoyllysine-residue (2-methylpropanoyl)transferase] S-(2-methylpropanoyl)dihydrolipoyllysine + Thiamin diphosphate (R07600, EC 1.2.4.4). Catalysed by 2-oxoisovalerate dehydrogenase E1 component subunit alpha: AB663_001752, AB663_002463; 2-oxoisovalerate dehydrogenase E1 component subunit beta: AB663_000712, AB663_001751.
- (S)-3-Methyl-2-oxopentanoic acid + Thiamin diphosphate => 2-Methyl-1-hydroxybutyl-ThPP. (S)-3-Methyl-2-oxopentanoic acid + Thiamin diphosphate <=> 2-Methyl-1-hydroxybutyl-ThPP + CO2 (R07603, EC 1.2.4.4). Catalysed by 2-oxoisovalerate dehydrogenase E1 component subunit alpha: AB663_001752, AB663_002463; 2-oxoisovalerate dehydrogenase E1 component subunit beta: AB663_000712, AB663_001751.
- Enzyme N6-(lipoyl)lysine + 2-Methyl-1-hydroxybutyl-ThPP => [Dihydrolipoyllysine-residue (2-methylpropanoyl)transferase] S-(2-methylbutanoyl)dihydrolipoyllysine + Thiamin diphosphate. 2-Methyl-1-hydroxybutyl-ThPP + Enzyme N6-(lipoyl)lysine <=> [Dihydrolipoyllysine-residue (2-methylpropanoyl)transferase] S-(2-methylbutanoyl)dihydrolipoyllysine + Thiamin diphosphate (R07604, EC 1.2.4.4). Catalysed by 2-oxoisovalerate dehydrogenase E1 component subunit alpha: AB663_001752, AB663_002463; 2-oxoisovalerate dehydrogenase E1 component subunit beta: AB663_000712, AB663_001751.
- [Dihydrolipoyllysine-residue (2-methylpropanoyl)transferase] S-(2-methylbutanoyl)dihydrolipoyllysine => (S)-2-Methylbutanoyl-CoA + Enzyme N6-(dihydrolipoyl)lysine. (S)-2-Methylbutanoyl-CoA + Enzyme N6-(dihydrolipoyl)lysine <=> CoA + [Dihydrolipoyllysine-residue (2-methylpropanoyl)transferase] S-(2-methylbutanoyl)dihydrolipoyllysine (R03174, EC 2.3.1.168). Catalysed by 2-oxoisovalerate dehydrogenase E2 component (dihydrolipoyl transacylase): AB663_000710, AB663_001750, AB663_002465.
- (S)-2-Methylbutanoyl-CoA => 2-Methylbut-2-enoyl-CoA. (S)-2-Methylbutanoyl-CoA + Acceptor <=> 2-Methylbut-2-enoyl-CoA + Reduced acceptor (R03172, EC 1.3.8.5, 1.3.8.7). Catalysed by acyl-CoA dehydrogenase: AB663_001235; short-chain 2-methylacyl-CoA dehydrogenase: AB663_002469.
- 2-Methylbut-2-enoyl-CoA => (2S,3S)-3-Hydroxy-2-methylbutanoyl-CoA. (2S,3S)-3-Hydroxy-2-methylbutanoyl-CoA <=> 2-Methylbut-2-enoyl-CoA + H2O (R04204, EC 4.2.1.17). Catalysed by enoyl-CoA hydratase: AB663_000399.
- (2S,3S)-3-Hydroxy-2-methylbutanoyl-CoA <=> 2-Methylacetoacetyl-CoA. (2S,3S)-3-Hydroxy-2-methylbutanoyl-CoA + NAD+ <=> 2-Methylacetoacetyl-CoA + NADH + H+ (R04203, EC 1.1.1.35). Catalysed by 3-hydroxyacyl-CoA dehydrogenase: AB663_002337.
- 2-Methylacetoacetyl-CoA => Propanoyl-CoA + Acetyl-CoA. Propanoyl-CoA + Acetyl-CoA <=> CoA + 2-Methylacetoacetyl-CoA (R00927, EC 2.3.1.16). Catalysed by acetyl-CoA acyltransferase: AB663_000408.
- Acetyl-CoA <=> Acetoacetyl-CoA. 2 Acetyl-CoA <=> CoA + Acetoacetyl-CoA (R00238, EC 2.3.1.16, 2.3.1.9). Catalysed by acetyl-CoA C-acetyltransferase: AB663_002302; acetyl-CoA acyltransferase: AB663_000408.
- [Dihydrolipoyllysine-residue (2-methylpropanoyl)transferase] S-(2-methylpropanoyl)dihydrolipoyllysine => 2-Methylpropanoyl-CoA + Enzyme N6-(dihydrolipoyl)lysine. 2-Methylpropanoyl-CoA + Enzyme N6-(dihydrolipoyl)lysine <=> CoA + [Dihydrolipoyllysine-residue (2-methylpropanoyl)transferase] S-(2-methylpropanoyl)dihydrolipoyllysine (R02662, EC 2.3.1.168). Catalysed by 2-oxoisovalerate dehydrogenase E2 component (dihydrolipoyl transacylase): AB663_000710, AB663_001750, AB663_002465.
- 2-Methylpropanoyl-CoA => 2-Methylprop-2-enoyl-CoA. 2-Methylpropanoyl-CoA + Acceptor <=> 2-Methylprop-2-enoyl-CoA + Reduced acceptor (R02661, EC 1.3.8.5, 1.3.8.7). Catalysed by acyl-CoA dehydrogenase: AB663_001235; short-chain 2-methylacyl-CoA dehydrogenase: AB663_002469.
- 2-Methylprop-2-enoyl-CoA => (S)-3-Hydroxyisobutyryl-CoA. 2-Methylprop-2-enoyl-CoA + H2O <=> (S)-3-Hydroxyisobutyryl-CoA (R04224, EC 4.2.1.17). Catalysed by enoyl-CoA hydratase: AB663_000399.
- (S)-3-Hydroxyisobutyrate <=> (S)-Methylmalonate semialdehyde. (S)-3-Hydroxyisobutyrate + NAD+ <=> (S)-Methylmalonate semialdehyde + NADH + H+ (R05066, EC 1.1.1.31). Catalysed by 3-hydroxyisobutyrate dehydrogenase: AB663_000402, AB663_001785.
- (S)-Methylmalonate semialdehyde => Methylmalonate. (S)-Methylmalonate semialdehyde + NAD+ + H2O <=> Methylmalonate + NADH + H+ (R03869, EC 1.2.1.3). Catalysed by aldehyde dehydrogenase (NAD+): AB663_002843.
- 3-Methylcrotonyl-CoA <=> 3-Hydroxyisovaleryl-CoA. 3-Hydroxyisovaleryl-CoA <=> 3-Methylcrotonyl-CoA + H2O (R04137, EC 4.2.1.17). Catalysed by enoyl-CoA hydratase: AB663_000399.
- L-Valine <=> 3-Methyl-2-oxobutanoic acid. L-Valine + 2-Oxoglutarate <=> 3-Methyl-2-oxobutanoic acid + L-Glutamate (R01214, EC 2.6.1.42). Catalysed by branched-chain amino acid aminotransferase: AB663_002322.
- L-Isoleucine <=> (S)-3-Methyl-2-oxopentanoic acid. L-Isoleucine + 2-Oxoglutarate <=> (S)-3-Methyl-2-oxopentanoic acid + L-Glutamate (R02199, EC 2.6.1.42). Catalysed by branched-chain amino acid aminotransferase: AB663_002322.
- L-3-Aminoisobutanoate <=> (S)-Methylmalonate semialdehyde. L-3-Aminoisobutanoate + 2-Oxoglutarate <=> (S)-Methylmalonate semialdehyde + L-Glutamate (R04188, EC 2.6.1.22). Catalysed by 4-aminobutyrate aminotransferase / (S)-3-amino-2-methylpropionate transaminase / 5-aminovalerate transaminase: AB663_000114.
